A KEGG organism pathway
Organism: Pseudomonas viridinivis (Prokaryotes > Bacteria > other Gammaproteobacteria > Pseudomonas)
Derived from the reference map by orthology, which does not show that the pathway is active here.
Only part of this genome's gene assignments is listed here.

[Reaction sequence 1 (genes listed for only part of it)]
Step 1: Oxaloacetate + Acetyl-CoA => Citrate. Citrate + CoA <=> Acetyl-CoA + H2O + Oxaloacetate (R00351, EC 2.3.3.5). Catalysed by 2-methylcitrate synthase: prpC (AABC73_18465).
Step 2: Citrate => Isocitrate. Citrate <=> cis-Aconitate + H2O (R01325, EC 4.2.1.3). Catalysed by aconitate hydratase 2 / 2-methylisocitrate dehydratase: acnB (AABC73_20180). Then: Isocitrate <=> cis-Aconitate + H2O (R01900, EC 4.2.1.3). Catalysed by aconitate hydratase 2 / 2-methylisocitrate dehydratase: acnB. Alternatively: Citrate <=> Isocitrate (R01324, EC 4.2.1.3). Catalysed by aconitate hydratase 2 / 2-methylisocitrate dehydratase: acnB.
Step 3: Isocitrate => 2-Oxoglutarate. Reaction R01899 then R00268 or R00267 or R00709.

[Reaction sequence 2 (genes listed for only part of it)]
Step 1: L-Glutamate => N-Acetyl-L-glutamate. Acetyl-CoA + L-Glutamate <=> CoA + N-Acetyl-L-glutamate (R00259, EC 2.3.1.1). Catalysed by amino-acid N-acetyltransferase: argA (AABC73_28440).
Step 2: N-Acetyl-L-glutamate => N-Acetyl-L-glutamate 5-phosphate. ATP + N-Acetyl-L-glutamate <=> ADP + N-Acetyl-L-glutamate 5-phosphate (R02649, EC 2.7.2.8). Catalysed by acetylglutamate kinase: argB (AABC73_00315).
Step 3: N-Acetyl-L-glutamate 5-phosphate => N-Acetyl-L-glutamate 5-semialdehyde. N-Acetyl-L-glutamate 5-semialdehyde + Orthophosphate + NADP+ <=> N-Acetyl-L-glutamate 5-phosphate + NADPH + H+ (R03443, EC 1.2.1.38). Catalysed by N-acetyl-gamma-glutamyl-phosphate reductase: argC (AABC73_03855).
Step 4: N-Acetyl-L-glutamate 5-semialdehyde => N-Acetylornithine. Reaction R02283.
Step 5: N-Acetylornithine => L-Ornithine. Reaction R00669 or R02282.

[Further reactions]
* Pyruvate => (S)-2-Acetolactate. (S)-2-Acetolactate + CO2 <=> 2 Pyruvate (R00226, EC 2.2.1.6). Catalysed by acetolactate synthase I/III small subunit: ilvN (AABC73_04765).
* 2-Oxobutanoate => (S)-2-Aceto-2-hydroxybutanoate. Pyruvate + 2-Oxobutanoate <=> (S)-2-Aceto-2-hydroxybutanoate + CO2 (R08648, EC 2.2.1.6). Catalysed by acetolactate synthase I/III small subunit: ilvN.
* (R)-2-Methylmalate => 2-Methylmaleate. (R)-2-Methylmalate <=> 2-Methylmaleate + H2O (R03896, EC 4.2.1.35). Catalysed by 3-isopropylmalate/(R)-2-methylmalate dehydratase small subunit: leuD (AABC73_19020).
* 2-Methylmaleate => D-erythro-3-Methylmalate. 2-Methylmaleate + H2O <=> D-erythro-3-Methylmalate (R03898, EC 4.2.1.35). Catalysed by 3-isopropylmalate/(R)-2-methylmalate dehydratase small subunit: leuD.
* D-erythro-3-Methylmalate => 2-Oxobutanoate. 2-Oxobutanoate + CO2 + NADH + H+ <=> D-erythro-3-Methylmalate + NAD+ (R00994, EC 1.1.1.85). Catalysed by 3-isopropylmalate dehydrogenase: leuB (AABC73_19010).
* alpha-Isopropylmalate => 2-Isopropylmaleate. alpha-Isopropylmalate <=> 2-Isopropylmaleate + H2O (R03968, EC 4.2.1.33). Catalysed by 3-isopropylmalate/(R)-2-methylmalate dehydratase small subunit: leuD.
* 2-Isopropylmaleate => (2R,3S)-3-Isopropylmalate. (2R,3S)-3-Isopropylmalate <=> 2-Isopropylmaleate + H2O (R04001, EC 4.2.1.33). Catalysed by 3-isopropylmalate/(R)-2-methylmalate dehydratase small subunit: leuD.
* (2R,3S)-3-Isopropylmalate => (2S)-2-Isopropyl-3-oxosuccinate. (2R,3S)-3-Isopropylmalate + NAD+ <=> (2S)-2-Isopropyl-3-oxosuccinate + NADH + H+ (R04426, EC 1.1.1.85). Catalysed by 3-isopropylmalate dehydrogenase: leuB.
* 4-Phospho-L-aspartate => L-Aspartate 4-semialdehyde. L-Aspartate 4-semialdehyde + Orthophosphate + NADP+ <=> 4-Phospho-L-aspartate + NADPH + H+ (R02291, EC 1.2.1.11). Catalysed by aspartate-semialdehyde dehydrogenase: asd (AABC73_19005).
* 2-Oxoglutarate => Succinyl-CoA. 2-Oxoglutarate + CoA + NAD+ <=> Succinyl-CoA + CO2 + NADH + H+ (R08549, EC 1.2.1.105). Catalysed by 2-oxoglutarate dehydrogenase E1 component: AABC73_18875; dihydrolipoyl dehydrogenase: lpdA (AABC73_18865), lpdA (AABC73_28620); 2-oxoglutarate dehydrogenase E2 component (dihydrolipoamide succinyltransferase): odhB (AABC73_18870).
* 2-Oxoadipate => Glutaryl-CoA. 2-Oxoadipate + CoA + NAD+ <=> Glutaryl-CoA + CO2 + NADH + H+ (R01933, EC 1.2.1.-). Catalysed by dihydrolipoyl dehydrogenase: lpdA; 2-oxoglutarate dehydrogenase E2 component (dihydrolipoamide succinyltransferase): odhB.
* Pyruvate => Acetyl-CoA. Pyruvate + CoA + NAD+ <=> Acetyl-CoA + CO2 + NADH + H+ (R00209, EC 1.2.1.104). Catalysed by pyruvate dehydrogenase E1 component: aceE (AABC73_02815); dihydrolipoyl dehydrogenase: lpdA; pyruvate dehydrogenase E2 component (dihydrolipoyllysine-residue acetyltransferase): aceF (AABC73_02810).
* 3-Methyl-2-oxobutanoic acid => 2-Methylpropanoyl-CoA. 3-Methyl-2-oxobutanoic acid + CoA + NAD+ <=> 2-Methylpropanoyl-CoA + CO2 + NADH + H+ (R01210, EC 1.2.1.25). Catalysed by 2-oxoisovalerate dehydrogenase E1 component subunit alpha: pdhA (AABC73_05400); dihydrolipoyl dehydrogenase: lpdA.
* (S)-3-Methyl-2-oxopentanoic acid => (S)-2-Methylbutanoyl-CoA. (S)-3-Methyl-2-oxopentanoic acid + CoA + NAD+ <=> (S)-2-Methylbutanoyl-CoA + CO2 + NADH + H+ (R03171, EC 1.2.1.25). Catalysed by 2-oxoisovalerate dehydrogenase E1 component subunit alpha: pdhA; dihydrolipoyl dehydrogenase: lpdA.
* alpha-Isopropylmalate => (2R,3S)-3-Isopropylmalate. (2R,3S)-3-Isopropylmalate <=> alpha-Isopropylmalate (R10170, EC 4.2.1.33). Catalysed by 3-isopropylmalate/(R)-2-methylmalate dehydratase small subunit: leuD.
* (2R,3S)-3-Isopropylmalate => 4-Methyl-2-oxopentanoate. (2R,3S)-3-Isopropylmalate + NAD+ <=> 4-Methyl-2-oxopentanoate + CO2 + NADH + H+ (R10052, EC 1.1.1.85). Catalysed by 3-isopropylmalate dehydrogenase: leuB.
* 4-Methyl-2-oxopentanoate => 3-Methylbutanoyl-CoA. 4-Methyl-2-oxopentanoate + CoA + NAD+ <=> 3-Methylbutanoyl-CoA + CO2 + NADH + H+ (R01651, EC 1.2.1.25). Catalysed by 2-oxoisovalerate dehydrogenase E1 component subunit alpha: pdhA; dihydrolipoyl dehydrogenase: lpdA.

The pathway described above: 2-Oxocarboxylic acid metabolism - Pseudomonas viridinivis
KEGG pathway pvii01210
Class: Pathway map

[Modules complete in this genome]
* Citrate cycle, first carbon oxidation, oxaloacetate => 2-oxoglutarate (M00010)
* Citrate cycle, second carbon oxidation, 2-oxoglutarate => oxaloacetate (M00011)
* Pyruvate oxidation, pyruvate => acetyl-CoA (M00307)
